Metabolic pathways - Levilactobacillus brevis ATCC 367 (part 4 of 4)
KEGG pathway lbr01100
Organism: Levilactobacillus brevis ATCC 367 (Prokaryotes > Bacteria > Bacilli > Levilactobacillus)
Projected from a reference pathway through KEGG orthologs, so not all of it need apply to this organism.

[Further reactions]
  3,4-Dihydroxymandelaldehyde <=> 3,4-Dihydroxyphenylethyleneglycol. 3,4-Dihydroxyphenylethyleneglycol + NAD+ <=> 3,4-Dihydroxymandelaldehyde + NADH + H+ (R04880, EC 1.1.1.1). Catalysed by acetaldehyde dehydrogenase / alcohol dehydrogenase: LVIS_0119; alcohol dehydrogenase, propanol-preferring: LVIS_0254, LVIS_1019.
  Creatinine <=> N-Methylhydantoin. Creatinine + H2O <=> N-Methylhydantoin + Ammonia (R02922, EC 3.5.4.21). Catalysed by cytosine/creatinine deaminase: LVIS_1932.
  3'-Phosphoadenylyl sulfate <=> Adenylyl sulfate. 3'-Phosphoadenylyl sulfate + H2O <=> Adenylyl sulfate + Orthophosphate (R00508, EC 3.1.3.7). Catalysed by bifunctional oligoribonuclease and PAP phosphatase NrnA: LVIS_1225.
  Galactitol <=> Galactitol 1-phosphate. Galactitol + Protein N(pi)-phospho-L-histidine <=> Galactitol 1-phosphate + Protein histidine (R05570, EC 2.7.1.200). Catalysed by galactitol PTS system EIIC component: LVIS_0328.
  D-Galactose <=> D-Tagatose (R13545, EC 5.3.1.4). Catalysed by L-arabinose isomerase: LVIS_1740.
  Arabinan <=> L-Arabinose. Arabinan + H2O <=> Arabinan + L-Arabinose (R01762, EC 3.2.1.55). Catalysed by alpha-L-arabinofuranosidase: LVIS_1750, LVIS_2221.
  Lactose <=> alpha-D-Glucose + D-Galactose. Lactose + H2O <=> alpha-D-Glucose + D-Galactose (R01678, EC 3.2.1.23). Catalysed by beta-galactosidase: LVIS_2258, LVIS_2259.
  Raffinose <=> Sucrose. Raffinose + H2O <=> D-Galactose + Sucrose (R01103, EC 3.2.1.22). Catalysed by alpha-galactosidase: LVIS_1758.
  Melibiose <=> D-Glucose. Melibiose + H2O <=> D-Galactose + D-Glucose (R01101, EC 3.2.1.22). Catalysed by alpha-galactosidase: LVIS_1758.
  D-Gal alpha 1->6D-Gal alpha 1->6D-Glucose <=> D-Galactose. D-Gal alpha 1->6D-Gal alpha 1->6D-Glucose + H2O <=> D-Galactose + Melibiose (R05549, EC 3.2.1.22). Catalysed by alpha-galactosidase: LVIS_1758.
  Raffinose <=> Stachyose. Stachyose + H2O <=> Raffinose + D-Galactose (R03634, EC 3.2.1.22). Catalysed by alpha-galactosidase: LVIS_1758.
  sn-Glycerol 3-phosphate <=> Glycerone phosphate. sn-Glycerol 3-phosphate + NAD+ <=> Glycerone phosphate + NADH + H+ (R00842, EC 1.1.1.94). Catalysed by glycerol-3-phosphate dehydrogenase (NAD(P)+): LVIS_0643.
  sn-Glycerol 3-phosphate <=> Glycerone phosphate. sn-Glycerol 3-phosphate + NADP+ <=> Glycerone phosphate + NADPH + H+ (R00844, EC 1.1.1.94). Catalysed by glycerol-3-phosphate dehydrogenase (NAD(P)+): LVIS_0643.
  sn-Glycerol 3-phosphate <=> Glycerol. ATP + Glycerol <=> ADP + sn-Glycerol 3-phosphate (R00847, EC 2.7.1.30). Catalysed by glycerol kinase: LVIS_0238, LVIS_0897.
  sn-Glycerol 3-phosphate <=> 1-Acyl-sn-glycerol 3-phosphate. Acyl phosphate + sn-Glycerol 3-phosphate <=> 1-Acyl-sn-glycerol 3-phosphate + Orthophosphate (R12241, EC 2.3.1.275). Catalysed by acyl phosphate:glycerol-3-phosphate acyltransferase: LVIS_0803.
  1,2-Diacyl-sn-glycerol <=> Phosphatidate. ATP + 1,2-Diacyl-sn-glycerol <=> ADP + Phosphatidate (R02240, EC 2.7.1.107). Catalysed by diacylglycerol kinase (ATP): LVIS_1628.
  Diglucosyldiacylglycerol <=> Glycerophosphoglycoglycerolipid. Phosphatidylglycerol + Diglucosyldiacylglycerol <=> 1,2-Diacyl-sn-glycerol + Glycerophosphoglycoglycerolipid (R05081, EC 2.7.8.20). Catalysed by lipoteichoic acid synthase: LVIS_1546, LVIS_1812.
  1,2-Diacyl-sn-glycerol <=> 1,2-Diacyl-3-alpha-D-glucosyl-sn-glycerol. UDP-glucose + 1,2-Diacyl-sn-glycerol <=> UDP + 1,2-Diacyl-3-alpha-D-glucosyl-sn-glycerol (R10850, EC 2.4.1.337). Catalysed by 1,2-diacylglycerol 3-alpha-glucosyltransferase: LVIS_1550.
  alpha-Kojibiosyldiacylglycerol <=> Glycerophosphoglycoglycerolipid. Phosphatidylglycerol + alpha-Kojibiosyldiacylglycerol <=> 1,2-Diacyl-sn-glycerol + Glycerophosphoglycoglycerolipid (R10849, EC 2.7.8.20). Catalysed by lipoteichoic acid synthase: LVIS_1546, LVIS_1812.
  N-Acetyl-D-glucosamine 6-phosphate <=> D-Glucosamine 6-phosphate. N-Acetyl-D-glucosamine 6-phosphate + H2O <=> D-Glucosamine 6-phosphate + Acetate (R02059, EC 3.5.1.25). Catalysed by N-acetylglucosamine-6-phosphate deacetylase: LVIS_0539.
  N-Acetyl-D-glucosamine 6-phosphate <=> N-Acetylmuramic acid 6-phosphate. (R)-Lactate + N-Acetyl-D-glucosamine 6-phosphate <=> N-Acetylmuramic acid 6-phosphate + H2O (R08555, EC 4.2.1.126). Catalysed by N-acetylmuramic acid 6-phosphate etherase: LVIS_1424.
  Lactosylceramide <=> Globotriaosylceramide. H2O + Globotriaosylceramide <=> D-Galactose + Lactosylceramide (R05961, EC 3.2.1.22). Catalysed by alpha-galactosidase: LVIS_1758.
  5-Dehydro-4-deoxy-D-glucuronate <=> (4S)-4,6-Dihydroxy-2,5-dioxohexanoate (R04383, EC 5.3.1.17). Catalysed by 4-deoxy-L-threo-5-hexosulose-uronate ketol-isomerase: LVIS_0127.
  CDP-diacylglycerol <=> Phosphatidylglycerophosphate. CDP-diacylglycerol + sn-Glycerol 3-phosphate <=> CMP + Phosphatidylglycerophosphate (R01801, EC 2.7.8.5). Catalysed by CDP-diacylglycerol---glycerol-3-phosphate 3-phosphatidyltransferase: LVIS_1239.
  Phosphatidylglycerophosphate <=> Phosphatidylglycerol. Phosphatidylglycerophosphate + H2O <=> Phosphatidylglycerol + Orthophosphate (R02029, EC 3.1.3.27). Catalysed by phosphatidylglycerophosphatase: LVIS_1032.
  Cardiolipin <=> Phosphatidylglycerol. 2 Phosphatidylglycerol <=> Cardiolipin + Glycerol (R07390, EC 2.7.8.-). Catalysed by cardiolipin synthase A/B: LVIS_2288.
  D-Glucose 6-phosphate <=> D-Glucose. ATP + D-Glucose <=> ADP + D-Glucose 6-phosphate (R00299, EC 2.7.1.2). Catalysed by glucokinase: LVIS_0996.
  D-Glucose 6-phosphate <=> D-Fructose 6-phosphate (R00771, EC 5.3.1.9). Catalysed by glucose-6-phosphate isomerase: LVIS_1312.
  Lactosylceramide <=> Glucosylceramide. Lactosylceramide + H2O <=> Glucosylceramide + D-Galactose (R03355, EC 3.2.1.23). Catalysed by beta-galactosidase: LVIS_2258, LVIS_2259.
  Cys-Gly <=> Glycine + L-Cysteine. Cys-Gly + H2O <=> L-Cysteine + Glycine (R00899, EC 3.4.11.2). Catalysed by aminopeptidase N: LVIS_1756.
  R-S-Cysteinylglycine <=> S-Substituted L-cysteine. R-S-Cysteinylglycine + H2O <=> S-Substituted L-cysteine + Glycine (R04951, EC 3.4.11.2). Catalysed by aminopeptidase N: LVIS_1756.
  Glutathione disulfide <=> Glutathione. 2 Glutathione + NADP+ <=> Glutathione disulfide + NADPH + H+ (R00115, EC 1.8.1.7). Catalysed by glutathione reductase (NADPH): LVIS_0434, LVIS_2051.
  Glutathione disulfide <=> Glutathione. Hydrogen peroxide + 2 Glutathione <=> Glutathione disulfide + 2 H2O (R00274, EC 1.11.1.9). Catalysed by glutathione peroxidase: LVIS_2003.
  Peptide <=> L-Proline. Peptide + H2O <=> L-Proline + Peptide (R00135, EC 3.4.11.5). Catalysed by proline iminopeptidase: LVIS_1783, LVIS_2232.
  4-Hydroxy-2-oxoglutarate <=> Glyoxylate. 4-Hydroxy-2-oxoglutarate <=> Pyruvate + Glyoxylate (R00470, EC 4.1.3.42). Catalysed by 2-dehydro-3-deoxyphosphogluconate aldolase / (4S)-4-hydroxy-2-oxoglutarate aldolase: LVIS_0324.
  L-Asparagine <=> L-Aspartate. ATP + L-Aspartate + Ammonia <=> AMP + Diphosphate + L-Asparagine (R00483, EC 6.3.1.1). Catalysed by aspartate--ammonia ligase: LVIS_1649.
  L-Asparagine <=> L-Aspartate. L-Asparagine + H2O <=> L-Aspartate + Ammonia (R00485, EC 3.5.1.1). Catalysed by L-asparaginase: LVIS_1836.
  L-Asparagine <=> L-Aspartate. ATP + L-Aspartate + L-Glutamine + H2O <=> AMP + Diphosphate + L-Asparagine + L-Glutamate (R00578, EC 6.3.5.4). Catalysed by asparagine synthase (glutamine-hydrolysing): LVIS_1501.
  ITP <=> IMP. ITP + H2O <=> IMP + Diphosphate (R00720, EC 3.6.1.66). Catalysed by XTP/dITP diphosphohydrolase: LVIS_1213.
  ITP <=> IDP. ATP + IDP <=> ADP + ITP (R00722, EC 2.7.4.6). Catalysed by nucleoside-diphosphate kinase: LVIS_1367.
  Ethanol <=> Acetaldehyde. Ethanol + NAD+ <=> Acetaldehyde + NADH + H+ (R00754, EC 1.1.1.1). Catalysed by acetaldehyde dehydrogenase / alcohol dehydrogenase: LVIS_0119; alcohol dehydrogenase, propanol-preferring: LVIS_0254, LVIS_1019.
  P1,P4-Bis(5'-uridyl) tetraphosphate <=> UTP. P1,P4-Bis(5'-uridyl) tetraphosphate + H2O <=> UTP + UMP (R00969, EC 3.6.1.17). Catalysed by bis(5'-nucleosidyl)-tetraphosphatase: LVIS_1780.
  D-Ribose <=> D-Ribose 5-phosphate. ATP + D-Ribose <=> ADP + D-Ribose 5-phosphate (R01051, EC 2.7.1.15). Catalysed by ribokinase: LVIS_1421.
  ADP-ribose <=> D-Ribose 5-phosphate. ADP-ribose + H2O <=> AMP + D-Ribose 5-phosphate (R01054, EC 3.6.1.13, 3.6.1.-). Catalysed by ADP-ribose diphosphatase: LVIS_1439.
  Butanal <=> Butanoyl-CoA. Butanal + CoA + NAD+ <=> Butanoyl-CoA + NADH + H+ (R01172, EC 1.2.1.10). Catalysed by acetaldehyde dehydrogenase / alcohol dehydrogenase: LVIS_0119.
  P1,P4-Bis(5'-guanosyl) tetraphosphate <=> GTP. P1,P4-Bis(5'-guanosyl) tetraphosphate + H2O <=> GTP + GMP (R01232, EC 3.6.1.17). Catalysed by bis(5'-nucleosidyl)-tetraphosphatase: LVIS_1780.
  Acyl-[acyl-carrier protein] <=> trans-2,3-Dehydroacyl-[acyl-carrier protein]. Acyl-[acyl-carrier protein] + NADP+ <=> trans-2,3-Dehydroacyl-[acyl-carrier protein] + NADPH + H+ (R01404, EC 1.3.1.10). Catalysed by enoyl-[acyl-carrier protein] reductase I: LVIS_0925.
  5-Methylcytosine <=> Thymine. 5-Methylcytosine + H2O <=> Thymine + Ammonia (R01411, EC 3.5.4.1). Catalysed by cytosine/creatinine deaminase: LVIS_1932.
  1,4-beta-D-Xylan <=> D-Xylose. D-Xylose + 1,4-beta-D-Xylan <=> 1,4-beta-D-Xylan + H2O (R01433, EC 3.2.1.37). Catalysed by xylan 1,4-beta-xylosidase: LVIS_0375, LVIS_2285.
  D-Xylose <=> D-Xylulose (R01432, EC 5.3.1.5). Catalysed by xylose isomerase: LVIS_0183.
  Cob(I)alamin <=> Cobamide coenzyme. ATP + Cob(I)alamin <=> Triphosphate + Cobamide coenzyme (R01492, EC 2.5.1.17). Catalysed by cob(I)alamin adenosyltransferase: LVIS_1897.
  Deoxycytidine <=> dCMP. dCMP + H2O <=> Deoxycytidine + Orthophosphate (R01664, EC 3.1.3.5). Catalysed by 5'-nucleotidase: LVIS_0040.
  Pyridoxal <=> Pyridoxine. Pyridoxine + NADP+ <=> Pyridoxal + NADPH + H+ (R01708, EC 1.1.1.65). Catalysed by pyridoxine 4-dehydrogenase: LVIS_0099.
  (S)-Lactaldehyde <=> Methylglyoxal. (S)-Lactaldehyde + NADP+ <=> Methylglyoxal + NADPH + H+ (R02260, EC 1.1.1.283). Catalysed by methylglyoxal/glyoxal reductase: LVIS_0196.
  (S)-Lactaldehyde <=> Methylglyoxal. (S)-Lactaldehyde + NAD+ <=> Methylglyoxal + NADH + H+ (R10715, EC 1.1.1.6). Catalysed by glycerol dehydrogenase: LVIS_2165.
  Nicotinamide-beta-riboside <=> Nicotinamide. Nicotinamide-beta-riboside + Orthophosphate <=> Nicotinamide + alpha-D-Ribose 1-phosphate (R02294, EC 2.4.2.1). Catalysed by purine-nucleoside phosphorylase: LVIS_1593.
  Nicotinamide-beta-riboside <=> Nicotinamide D-ribonucleotide. Nicotinamide D-ribonucleotide + H2O <=> Nicotinamide-beta-riboside + Orthophosphate (R02323, EC 3.1.3.5). Catalysed by 5'-nucleotidase: LVIS_0040.
  Nicotinamide D-ribonucleotide <=> NAD+. ATP + Nicotinamide D-ribonucleotide <=> Diphosphate + NAD+ (R00137, EC 2.7.7.18). Catalysed by nicotinate-nucleotide adenylyltransferase: LVIS_1029.
  Propane-1,2-diol <=> Propanal. Propane-1,2-diol <=> Propanal + H2O (R02376, EC 4.2.1.28). Catalysed by propanediol dehydratase large subunit: LVIS_1615; propanediol dehydratase medium subunit: LVIS_1614; propanediol dehydratase small subunit: LVIS_1613.
  Propane-1-ol <=> Propanal. Propane-1-ol + NAD+ <=> Propanal + NADH + H+ (R02377, EC 1.1.1.202). Catalysed by 1,3-propanediol dehydrogenase: LVIS_2191; 1-propanol dehydrogenase: LVIS_1602.
  Deoxycytidine <=> Deoxyuridine. Deoxycytidine + H2O <=> Deoxyuridine + Ammonia (R02485, EC 3.5.4.5). Catalysed by cytidine deaminase: LVIS_0283.
  Deoxyuridine <=> dUMP. ATP + Deoxyuridine <=> ADP + dUMP (R02099, EC 2.7.1.21). Catalysed by thymidine kinase: LVIS_1291.
  Deoxyuridine <=> dUMP. dUMP + H2O <=> Deoxyuridine + Orthophosphate (R02102, EC 3.1.3.5). Catalysed by 5'-nucleotidase: LVIS_0040.
  Deoxyuridine <=> Uracil. Deoxyuridine + Orthophosphate <=> Uracil + 2-Deoxy-D-ribose 1-phosphate (R02484, EC 2.4.2.2, 2.4.2.1). Catalysed by pyrimidine-nucleoside phosphorylase: LVIS_1591; purine-nucleoside phosphorylase: LVIS_1593.
  (R)-S-Lactoylglutathione <=> Methylglyoxal. (R)-S-Lactoylglutathione <=> Glutathione + Methylglyoxal (R02530, EC 4.4.1.5). Catalysed by lactoylglutathione lyase: LVIS_2160.
  beta-D-Fructose 6-phosphate <=> alpha-D-Glucose 6-phosphate. alpha-D-Glucose 6-phosphate <=> beta-D-Fructose 6-phosphate (R02740, EC 5.3.1.9). Catalysed by glucose-6-phosphate isomerase: LVIS_1312.
  2-Deoxy-D-ribose 1-phosphate <=> 2-Deoxy-D-ribose 5-phosphate (R02749, EC 5.4.2.7). Catalysed by phosphopentomutase: LVIS_1594, LVIS_2072.
  2-Deoxy-D-ribose 5-phosphate <=> D-Glyceraldehyde 3-phosphate. 2-Deoxy-D-ribose 5-phosphate <=> D-Glyceraldehyde 3-phosphate + Acetaldehyde (R01066, EC 4.1.2.4). Catalysed by deoxyribose-phosphate aldolase: LVIS_1595.
  2-Deoxy-D-ribose 5-phosphate <=> Deoxyribose. 2-Deoxy-D-ribose 5-phosphate + ADP <=> Deoxyribose + ATP (R02750, EC 2.7.1.15). Catalysed by ribokinase: LVIS_1421.
  3-Oxoacyl-[acyl-carrier protein] <=> (3R)-3-Hydroxyacyl-[acyl-carrier protein]. (3R)-3-Hydroxyacyl-[acyl-carrier protein] + NADP+ <=> 3-Oxoacyl-[acyl-carrier protein] + NADPH + H+ (R02767, EC 1.1.1.100). Catalysed by 3-oxoacyl-[acyl-carrier protein] reductase: LVIS_0932, LVIS_1178.
  (3R)-3-Hydroxyacyl-[acyl-carrier protein] <=> trans-2,3-Dehydroacyl-[acyl-carrier protein]. (3R)-3-Hydroxyacyl-[acyl-carrier protein] <=> trans-2,3-Dehydroacyl-[acyl-carrier protein] + H2O (R10208, EC 4.2.1.59). Catalysed by 3-hydroxyacyl-[acyl-carrier-protein] dehydratase: LVIS_0929, LVIS_0937.
  UDP-N-acetylmuramoyl-L-alanine <=> UDP-N-acetylmuramoyl-L-alanyl-D-glutamate. ATP + UDP-N-acetylmuramoyl-L-alanine + D-Glutamate <=> ADP + Orthophosphate + UDP-N-acetylmuramoyl-L-alanyl-D-glutamate (R02783, EC 6.3.2.9). Catalysed by UDP-N-acetylmuramoylalanine--D-glutamate ligase: LVIS_1450.
  UDP-N-acetylmuramoyl-L-alanyl-gamma-D-glutamyl-L-lysine <=> UDPMurNAc(oyl-L-Ala-D-gamma-Glu-L-Lys-D-Ala-D-Ala). ATP + UDP-N-acetylmuramoyl-L-alanyl-gamma-D-glutamyl-L-lysine + D-Alanyl-D-alanine <=> ADP + Orthophosphate + UDPMurNAc(oyl-L-Ala-D-gamma-Glu-L-Lys-D-Ala-D-Ala) (R04573, EC 6.3.2.10). Catalysed by UDP-N-acetylmuramoyl-tripeptide--D-alanyl-D-alanine ligase: LVIS_0503.
  UDPMurNAc(oyl-L-Ala-D-gamma-Glu-L-Lys-D-Ala-D-Ala) <=> MurAc(oyl-L-Ala-D-gamma-Glu-L-Lys-D-Ala-D-Ala)-diphospho-undecaprenol. UDPMurNAc(oyl-L-Ala-D-gamma-Glu-L-Lys-D-Ala-D-Ala) + di-trans,poly-cis-Undecaprenyl phosphate <=> UMP + MurAc(oyl-L-Ala-D-gamma-Glu-L-Lys-D-Ala-D-Ala)-diphospho-undecaprenol (R05629, EC 2.7.8.13). Catalysed by phospho-N-acetylmuramoyl-pentapeptide-transferase: LVIS_1451.
  MurAc(oyl-L-Ala-D-gamma-Glu-L-Lys-D-Ala-D-Ala)-diphospho-undecaprenol <=> Undecaprenyl-diphospho-N-acetylmuramoyl-(N-acetylglucosamine)-L-alanyl-gamma-D-glutamyl-L-lysyl-D-alanyl-D-alanine. MurAc(oyl-L-Ala-D-gamma-Glu-L-Lys-D-Ala-D-Ala)-diphospho-undecaprenol + UDP-N-acetyl-alpha-D-glucosamine <=> Undecaprenyl-diphospho-N-acetylmuramoyl-(N-acetylglucosamine)-L-alanyl-gamma-D-glutamyl-L-lysyl-D-alanyl-D-alanine + UDP (R05662, EC 2.4.1.227). Catalysed by UDP-N-acetylglucosamine--N-acetylmuramyl-(pentapeptide) pyrophosphoryl-undecaprenol N-acetylglucosamine transferase: LVIS_1449.
  Undecaprenyl-diphospho-N-acetylmuramoyl-(N-acetylglucosamine)-L-alanyl-gamma-D-glutamyl-L-lysyl-D-alanyl-D-alanine <=> Undecaprenyl-diphospho-N-acetylmuramoyl-(N-acetylglucosamine)-L-alanyl-D-isoglutaminyl-L-lysyl-D-alanyl-D-alanine. ATP + Undecaprenyl-diphospho-N-acetylmuramoyl-(N-acetylglucosamine)-L-alanyl-gamma-D-glutamyl-L-lysyl-D-alanyl-D-alanine + Ammonia <=> ADP + Orthophosphate + Undecaprenyl-diphospho-N-acetylmuramoyl-(N-acetylglucosamine)-L-alanyl-D-isoglutaminyl-L-lysyl-D-alanyl-D-alanine (R05030, EC 6.3.5.13). Catalysed by lipid II isoglutaminyl synthase (glutamine-hydrolysing): LVIS_1293; lipid II isoglutaminyl synthase (glutamine-hydrolysing): LVIS_1292.
  P1,P4-Bis(5'-xanthosyl) tetraphosphate <=> XTP. P1,P4-Bis(5'-xanthosyl) tetraphosphate + H2O <=> XTP + Xanthosine 5'-phosphate (R02805, EC 3.6.1.17). Catalysed by bis(5'-nucleosidyl)-tetraphosphatase: LVIS_1780.
  XTP <=> Xanthosine 5'-phosphate. XTP + H2O <=> Xanthosine 5'-phosphate + Diphosphate (R02720, EC 3.6.1.66). Catalysed by XTP/dITP diphosphohydrolase: LVIS_1213.
  Pantetheine <=> Pantetheine 4'-phosphate. ATP + Pantetheine <=> ADP + Pantetheine 4'-phosphate (R02971, EC 2.7.1.33). Catalysed by type I pantothenate kinase: LVIS_1761.
  3-Mercaptolactate <=> Mercaptopyruvate. 3-Mercaptolactate + NAD+ <=> Mercaptopyruvate + NADH + H+ (R03104, EC 1.1.1.27). Catalysed by L-lactate dehydrogenase: LVIS_0514, LVIS_1406.
  UDP-N-acetylmuramoyl-L-alanine <=> UDP-N-acetylmuramate. ATP + UDP-N-acetylmuramate + L-Alanine <=> ADP + Orthophosphate + UDP-N-acetylmuramoyl-L-alanine (R03193, EC 6.3.2.8). Catalysed by UDP-N-acetylmuramate--alanine ligase: LVIS_1047.
  2-Carboxy-2,5-dihydro-5-oxofuran-2-acetate <=> 2-Oxo-2,3-dihydrofuran-5-acetate. 2-Carboxy-2,5-dihydro-5-oxofuran-2-acetate <=> 2-Oxo-2,3-dihydrofuran-5-acetate + CO2 (R03470, EC 4.1.1.44). Catalysed by 4-carboxymuconolactone decarboxylase: LVIS_1969.
  2',3'-Cyclic AMP <=> 3'-AMP. 2',3'-Cyclic AMP + H2O <=> 3'-AMP (R03537, EC 3.1.4.16). Catalysed by 2',3'-cyclic-nucleotide 2'-phosphodiesterase / 3'-nucleotidase: LVIS_2142; 2',3'-cyclic-nucleotide 2'-phosphodiesterase: LVIS_1234.
  3'-AMP <=> Adenosine. 3'-AMP + H2O <=> Adenosine + Orthophosphate (R01562, EC 3.1.3.6). Catalysed by 2',3'-cyclic-nucleotide 2'-phosphodiesterase / 3'-nucleotidase: LVIS_2142.
  2',3'-Cyclic UMP <=> 3'-UMP. 2',3'-Cyclic UMP + H2O <=> 3'-UMP (R03538, EC 3.1.4.16). Catalysed by 2',3'-cyclic-nucleotide 2'-phosphodiesterase / 3'-nucleotidase: LVIS_2142; 2',3'-cyclic-nucleotide 2'-phosphodiesterase: LVIS_1234.
  3'-UMP <=> Uridine. 3'-UMP + H2O <=> Uridine + Orthophosphate (R01877, EC 3.1.3.6). Catalysed by 2',3'-cyclic-nucleotide 2'-phosphodiesterase / 3'-nucleotidase: LVIS_2142.
  Carbamate <=> Carbamoyl phosphate. ATP + Carbamate <=> ADP + Carbamoyl phosphate (R01395, EC 2.7.2.2, 6.3.5.5). Catalysed by carbamate kinase: LVIS_2023, LVIS_2207; carbamoyl-phosphate synthase large subunit: LVIS_0829; carbamoyl-phosphate synthase small subunit: LVIS_0830.
  Glutaminyl-tRNA <=> L-Glutamyl-tRNA(Gln). Glutaminyl-tRNA + L-Glutamate + Orthophosphate + ADP <=> L-Glutamyl-tRNA(Gln) + L-Glutamine + ATP + H2O (R03905, EC 6.3.5.7). Catalysed by aspartyl-tRNA(Asn)/glutamyl-tRNA(Gln) amidotransferase subunit A: LVIS_1630; aspartyl-tRNA(Asn)/glutamyl-tRNA(Gln) amidotransferase subunit B: LVIS_1629; aspartyl-tRNA(Asn)/glutamyl-tRNA(Gln) amidotransferase subunit C: LVIS_1631.
  L-Glutamyl-tRNA(Gln) <=> L-Glutamate. ATP + L-Glutamate + tRNA(Gln) <=> AMP + Diphosphate + L-Glutamyl-tRNA(Gln) (R03651, EC 6.1.1.24). Catalysed by nondiscriminating glutamyl-tRNA synthetase: LVIS_0080, LVIS_0579.
  2',3'-Cyclic CMP <=> 3'-CMP. 2',3'-Cyclic CMP + H2O <=> 3'-CMP (R03929, EC 3.1.4.16). Catalysed by 2',3'-cyclic-nucleotide 2'-phosphodiesterase / 3'-nucleotidase: LVIS_2142; 2',3'-cyclic-nucleotide 2'-phosphodiesterase: LVIS_1234.
  3'-CMP <=> Cytidine. 3'-CMP + H2O <=> Cytidine + Orthophosphate (R02370, EC 3.1.3.6). Catalysed by 2',3'-cyclic-nucleotide 2'-phosphodiesterase / 3'-nucleotidase: LVIS_2142.
  alpha-D-Galactosyl-(1->4)-beta-D-galactosyl-(1->4)-beta-D-glucosyl-(1<->1)-ceramide <=> Lactosylceramide. alpha-D-Galactosyl-(1->4)-beta-D-galactosyl-(1->4)-beta-D-glucosyl-(1<->1)-ceramide + H2O <=> D-Galactose + Lactosylceramide (R03618, EC 3.2.1.22). Catalysed by alpha-galactosidase: LVIS_1758.
  4-Hydroxyphenylethanol <=> 4-Hydroxyphenylacetaldehyde. 4-Hydroxyphenylethanol + NAD+ <=> 4-Hydroxyphenylacetaldehyde + NADH + H+ (R04304, EC 1.1.1.90). Catalysed by aryl-alcohol dehydrogenase: LVIS_0911.
  Cortolone <=> Tetrahydrocortisone. Cortolone + NAD+ <=> Tetrahydrocortisone + NADH + H+ (R04831, EC 1.1.1.53). Catalysed by 3alpha(or 20beta)-hydroxysteroid dehydrogenase: LVIS_0166.
  Cortol <=> Urocortisol. Cortol + NAD+ <=> Urocortisol + NADH + H+ (R04834, EC 1.1.1.53). Catalysed by 3alpha(or 20beta)-hydroxysteroid dehydrogenase: LVIS_0166.
  Pregnanediol <=> Pregnanolone. Pregnanediol + NAD+ <=> Pregnanolone + NADH + H+ (R04847, EC 1.1.1.53). Catalysed by 3alpha(or 20beta)-hydroxysteroid dehydrogenase: LVIS_0166.
  L-Selenocystathionine <=> Selenohomocysteine. L-Selenocystathionine + H2O <=> Selenohomocysteine + Ammonia + Pyruvate (R04941, EC 4.4.1.13). Catalysed by cysteine-S-conjugate beta-lyase: LVIS_0300.
  L-Selenomethionine <=> Selenomethionyl-tRNA(Met). ATP + L-Selenomethionine + tRNA(Met) <=> AMP + Diphosphate + Selenomethionyl-tRNA(Met) (R04773, EC 6.1.1.10). Catalysed by methionyl-tRNA synthetase: LVIS_0455.
  D-Urobilinogen <=> Bilirubin beta-diglucuronide. Bilirubin beta-diglucuronide + 2 H2O + 3 Reduced acceptor <=> D-Urobilinogen + 2 D-Glucuronate + 3 Acceptor (R04979, EC 3.2.1.31). Catalysed by beta-glucuronidase: LVIS_0138.
  2',3'-Cyclic GMP <=> Guanosine 3'-phosphate. 2',3'-Cyclic GMP + H2O <=> Guanosine 3'-phosphate (R05135, EC 3.1.4.16). Catalysed by 2',3'-cyclic-nucleotide 2'-phosphodiesterase / 3'-nucleotidase: LVIS_2142; 2',3'-cyclic-nucleotide 2'-phosphodiesterase: LVIS_1234.
  Guanosine 3'-phosphate <=> Guanosine. Guanosine 3'-phosphate + H2O <=> Guanosine + Orthophosphate (R02148, EC 3.1.3.6). Catalysed by 2',3'-cyclic-nucleotide 2'-phosphodiesterase / 3'-nucleotidase: LVIS_2142.
  trans-3-Chloroallyl aldehyde <=> trans-3-Chloro-2-propene-1-ol. trans-3-Chloro-2-propene-1-ol + NAD+ <=> trans-3-Chloroallyl aldehyde + NADH + H+ (R05233, EC 1.1.1.1). Catalysed by acetaldehyde dehydrogenase / alcohol dehydrogenase: LVIS_0119; alcohol dehydrogenase, propanol-preferring: LVIS_0254, LVIS_1019.
  cis-3-Chloroallyl aldehyde <=> cis-3-Chloro-2-propene-1-ol. cis-3-Chloro-2-propene-1-ol + NAD+ <=> cis-3-Chloroallyl aldehyde + NADH + H+ (R05234, EC 1.1.1.1). Catalysed by acetaldehyde dehydrogenase / alcohol dehydrogenase: LVIS_0119; alcohol dehydrogenase, propanol-preferring: LVIS_0254, LVIS_1019.
  Chloroacetic acid <=> Glycolate. Chloroacetic acid + H2O <=> Glycolate + Hydrochloric acid (R05287, EC 3.8.1.2). Catalysed by 2-haloacid dehalogenase: LVIS_2192.
  (R)-Lipoate <=> Lipoyl-AMP. ATP + (R)-Lipoate <=> Diphosphate + Lipoyl-AMP (R07770, EC 6.3.1.20). Catalysed by lipoate---protein ligase: LVIS_0180, LVIS_1647, LVIS_1950.
  Linamarin <=> Acetone cyanohydrin. Linamarin + H2O <=> Acetone cyanohydrin + beta-D-Glucose (R10040, EC 3.2.1.21). Catalysed by beta-glucosidase: LVIS_1961.
  Propane-1,2-diol <=> Hydroxyacetone. Propane-1,2-diol + NAD+ <=> Hydroxyacetone + NADH + H+ (R10717, EC 1.1.1.6). Catalysed by glycerol dehydrogenase: LVIS_2165.
  (S)-2-Aminobutanoate <=> gamma-L-Glutamyl-L-2-aminobutyrate. ATP + L-Glutamate + (S)-2-Aminobutanoate <=> ADP + Orthophosphate + gamma-L-Glutamyl-L-2-aminobutyrate (R10993, EC 6.3.2.2). Catalysed by glutamate---cysteine ligase: LVIS_1590.
  (R)-Lipoate <=> Enzyme N6-(lipoyl)lysine. ATP + (R)-Lipoate + [Lipoyl-carrier protein]-L-lysine <=> Protein N6-(lipoyl)lysine + AMP + Diphosphate (R11143, EC 6.3.1.20). Catalysed by lipoate---protein ligase: LVIS_0180, LVIS_1647, LVIS_1950.
  Isomaltose <=> D-Glucose. Isomaltose + H2O <=> alpha-D-Glucose + D-Glucose (R01718, EC 3.2.1.10). Catalysed by oligo-1,6-glucosidase: LVIS_2180.
  Acyl-[acyl-carrier protein] <=> Acyl phosphate. Acyl-[acyl-carrier protein] + Orthophosphate <=> Acyl phosphate + Acyl-carrier protein (R12240, EC 2.3.1.274). Catalysed by phosphate acyltransferase: LVIS_0954.
  (R)-Lipoate <=> Lipoylprotein. ATP + (R)-Lipoate + Glycine cleavage system H <=> Lipoylprotein + AMP + Diphosphate (R12433, EC 6.3.1.20). Catalysed by lipoate---protein ligase: LVIS_0180, LVIS_1647, LVIS_1950.
  Dihydrolipoate <=> Dihydrolipoyl-AMP. ATP + Dihydrolipoate <=> Dihydrolipoyl-AMP + Diphosphate (R12434). Catalysed by lipoate---protein ligase: LVIS_0180, LVIS_1647, LVIS_1950.
  Daidzin <=> Daidzein. Daidzin + H2O <=> Daidzein + beta-D-Glucose (R13051, EC 3.2.1.21). Catalysed by beta-glucosidase: LVIS_1961.
  Acyl-[acyl-carrier protein] + Malonyl-[acyl-carrier protein] <=> 3-Oxoacyl-[acyl-carrier protein] + CO2 + Acyl-carrier protein (R02768, EC 2.3.1.179). Catalysed by 3-oxoacyl-[acyl-carrier-protein] synthase II: LVIS_0931.

[Other genes on the map]
  LVIS_1285: F0F1-type ATP synthase, subunit a [K02108]
  LVIS_1283: F0F1-type ATP synthase, subunit b [K02109]
  LVIS_1284: F0F1-type ATP synthase, subunit c [K02110]
  LVIS_1281: F0F1-type ATP synthase, alpha subunit [K02111; EC 7.1.2.2, 7.2.2.1]
  LVIS_1279: F0F1-type ATP synthase, beta subunit [K02112; EC 7.1.2.2, 7.2.2.1]
  LVIS_1282: F0F1-type ATP synthase, delta subunit [K02113]
  LVIS_1278: F0F1-type ATP synthase, epsilon subunit [K02114]
  LVIS_1280: F0F1-type ATP synthase, gamma subunit [K02115]
  LVIS_0689: Glucosamine-6-phosphate isomerase [K02564; EC 3.5.99.6]
  LVIS_0320: NADH dehydrogenase, FAD-containing subunit [K03885; EC 1.6.5.9]
  LVIS_0851: Membrane carboxypeptidase (penicillin-binding protein) [K05366; EC 2.4.99.28, 3.4.16.4]
  LVIS_0271: D-alanyl-D-alanine carboxypeptidase [K07258; EC 3.4.16.4]
  LVIS_1825: D-alanyl-D-alanine carboxypeptidase [K07258; EC 3.4.16.4]
  LVIS_1826: D-alanyl-D-alanine carboxypeptidase [K07258; EC 3.4.16.4]
  LVIS_2055: D-alanyl-D-alanine carboxypeptidase [K07258; EC 3.4.16.4]
  LVIS_1452: Cell division protein FtsI/penicillin-binding protein 2 [K08724]
  LVIS_1489: Membrane carboxypeptidase (penicillin-binding protein) [K12555; EC 2.4.99.28, 3.4.16.4]
  LVIS_1001: Cell division protein FtsI/penicillin-binding protein 2 [K21465]
  LVIS_2213: Glutamate decarboxylase [K22330; EC 4.1.1.25]

[Modules complete in this genome]
  Riboflavin biosynthesis, plants and bacteria, GTP => riboflavin/FMN/FAD (M00125)
  C10-C20 isoprenoid biosynthesis, bacteria (M00364)
  Adenine ribonucleotide biosynthesis, IMP => ADP,ATP (M00049)
  Pyrimidine ribonucleotide biosynthesis, UMP => UDP/UTP,CDP/CTP (M00052)
  Deoxyribonucleotide biosynthesis, ADP/GDP/CDP/UDP => dATP/dGTP/dCTP/dUTP (M00053)
  Glucuronate degradation, glucuronate => pyruvate + glyceraldehyde-3P (M00061)
  C1-unit interconversion, prokaryotes (M00140)
  Glycolysis, core module involving three-carbon compounds (M00002)
  Pentose phosphate pathway (Pentose phosphate cycle) (M00004)
  PRPP biosynthesis, ribose-5P => PRPP (M00005)
  Pentose phosphate pathway, oxidative phase, glucose-6P => ribulose-5P (M00006)
  Pentose phosphate pathway, non-oxidative phase, fructose-6P => ribose-5P (M00007)
  Coenzyme A biosynthesis, pantothenate => CoA (M00120)
  UDP-Glc biosynthesis, Glc => UDP-Glc (M00549)
  Galactose degradation, Leloir pathway, galactose => alpha-D-glucose-1P (M00632)
  UDP-Gal biosynthesis, Gal => UDP-Gal (M00554)
  F-type ATPase, prokaryotes and chloroplasts (M00157)
  Phosphate acetyltransferase-acetate kinase pathway, acetyl-CoA => acetate (M00579)
  Pentose phosphate pathway, archaea, fructose-6P => ribose-5P (M00580)
  Fatty acid biosynthesis, initiation (M00082)
  Fatty acid biosynthesis, elongation (M00083)
  Pyruvate oxidation, pyruvate => acetyl-CoA (M00307)
  Pyrimidine deoxyribonucleotide biosynthesis, UDP => dTTP (M00938)
  UDP-GlcNAc biosynthesis, prokaryotes, Fru-6P => UDP-GlcNAc (M00909)
  Thiamine salvage pathway, HMP/HET => TMP (M00899)
  UDP-MurNAc biosynthesis, Fru-6P => UDP-MurNAc (M00995)
